fatty acid elongation -- saturated in an organism or community that the file does not name
Subsystem of Leptolyngbya_sp.O-77 (paromita98/RECONSTRUCTION-OF-GENOME-SCALE-METABOLIC-MODEL), a genome-scale metabolic model of an organism or community that the file does not name. It holds 62 reactions and 7 genes.

- H+ + NADH + (2E)-Dodecenoyl-[acp] => NAD + Dodecanoyl-ACP in the cytosol. Dodecanoyl-[acyl-carrier protein]:malonyl-CoA C-acyltransferase(decarboxylating, oxoacyl- and enoyl-reducing) (EC 1.3.1.9), encoded by NZ_AP017367_1_1185287_1186063 or NZ_AP017367_1_648663_650432. KEGG R04724; MetaNetX MNXR109080.
- H+ + Dodecanoyl-ACP + Malonyl-acyl-carrierprotein- => CO2 + 3-oxotetradecanoyl-acp + ACP in the cytosol. dodecanoyl-[acyl-carrier-protein]:malonyl-[acyl-carrier-protein] C-acyltransferase (decarboxylating) (EC 2.3.1.179, 2.3.1.41), encoded by NZ_AP017367_1_3902520_3903743 or NZ_AP017367_1_648663_650432 or NZ_AP017367_1_808403_807441. KEGG R04726; MetaNetX MNXR109082.
- NADP + HMA <=> H+ + NADPH + 3-oxotetradecanoyl-acp in the cytosol. (3R)-3-Hydroxytetradecanoyl-[acyl-carrier-protein]:NADP+ oxidoreductase (EC 1.1.1.100), encoded by NZ_AP017367_1_3282122_3281394 or NZ_AP017367_1_648663_650432. KEGG R04566; MetaNetX MNXR94944.
- (R)-3-Hydroxybutanoyl-[acyl-carrier protein] => H2O + But-2-enoyl-[acyl-carrier protein] in the cytosol. (3R)-3-Hydroxybutanoyl-[acyl-carrier-protein] hydro-lyase (EC 4.2.1.59, 4.2.1.58, 4.2.1.60, 4.2.1.61), encoded by NZ_AP017367_1_259765_259325. KEGG R04428; MetaNetX MNXR94886.
- H+ + NADH + But-2-enoyl-[acyl-carrier protein] => NAD + Butyryl-ACP in the cytosol. Butyryl-[acyl-carrier protein]:malonyl-CoA C-acyltransferase(decarboxylating, oxoacyl- and enoyl-reducing) (EC 1.3.1.9), encoded by NZ_AP017367_1_1185287_1186063 or NZ_AP017367_1_648663_650432. KEGG R04429; MetaNetX MNXR108883.
- H+ + Butyryl-ACP + Malonyl-acyl-carrierprotein- => CO2 + 3-Oxohexanoyl-[acp] + ACP in the cytosol. butyryl-[acyl-carrier protein]:malonyl-[acyl-carrier-protein] C-acyltransferase (decarboxylating) (EC 2.3.1.179, 2.3.1.41), encoded by NZ_AP017367_1_3902520_3903743 or NZ_AP017367_1_648663_650432 or NZ_AP017367_1_808403_807441. KEGG R04952; MetaNetX MNXR109245.
- NADP + D-3-Hydroxyhexanoyl-[acp] <=> H+ + NADPH + 3-Oxohexanoyl-[acp] in the cytosol. (3R)-3-Hydroxyhexanoyl-[acyl-carrier-protein]:NADP+ oxidoreductase (EC 1.1.1.100), encoded by NZ_AP017367_1_3282122_3281394 or NZ_AP017367_1_648663_650432. KEGG R04953; MetaNetX MNXR94952.
- (R)-3-Hydroxyacyl-[acyl-carrier protein] <=> H2O + But-2-enoyl-[acyl-carrier protein] in the cytosol. 3-hydroxyacyl-[acyl-carrier-protein] dehydratase (n-C4:0) (EC 4.2.1.59, 4.2.1.58, 4.2.1.60, 4.2.1.61), encoded by NZ_AP017367_1_259765_259325.
- D-3-Hydroxyhexanoyl-[acp] <=> H2O + (2E)-Hexenoyl-[acp] in the cytosol. (3R)-3-Hydroxybutanoyl-[acyl-carrier-protein] hydro-lyase (EC 2.3.1.86), encoded by NZ_AP017367_1_259765_259325 or NZ_AP017367_1_648663_650432. KEGG R04954; MetaNetX MNXR94887.
- H+ + NADH + (2E)-Hexenoyl-[acp] => NAD + Hexanoyl-ACP in the cytosol. Hexanoyl-[acyl-carrier protein]:malonyl-CoA C-acyltransferase(decarboxylating, oxoacyl- and enoyl-reducing) (EC 1.3.1.9), encoded by NZ_AP017367_1_1185287_1186063 or NZ_AP017367_1_648663_650432. KEGG R04955; MetaNetX MNXR109246.
- H+ + Hexanoyl-ACP + Malonyl-acyl-carrierprotein- => CO2 + 3-oxooctanoyl-acp + ACP in the cytosol. hexanoyl-[acyl-carrier protein]:malonyl-[acyl-carrier-protein] C-acyltransferase (decarboxylating) (EC 2.3.1.179, 2.3.1.41), encoded by NZ_AP017367_1_3902520_3903743 or NZ_AP017367_1_648663_650432 or NZ_AP017367_1_808403_807441. KEGG R04957; MetaNetX MNXR109248.
- NADP + (R)-3-Hydroxyoctanoyl-[acyl-carrier protein] <=> H+ + NADPH + 3-oxooctanoyl-acp in the cytosol. (3R)-3-Hydroxyoctanoyl-[acyl-carrier-protein]:NADP+ oxidoreductase (EC 1.1.1.100), encoded by NZ_AP017367_1_3282122_3281394 or NZ_AP017367_1_648663_650432. KEGG R04536; MetaNetX MNXR94953.
- H+ + NADPH + (2E)-Hexenoyl-[acp] => NADP + Hexanoyl-ACP in the cytosol. Hexanoyl-[acyl-carrier protein]:oxoacyl- and enoyl-reducing and thioester-hydrolysing) (EC 1.3.1.10, 1.3.1.104, 1.3.1.39), encoded by NZ_AP017367_1_1185278_1186039 or NZ_AP017367_1_648663_650432. KEGG R04956; MetaNetX MNXR109247.
- R-3-hydroxypalmitoyl-acyl-carrierprotein- <=> H2O + (2E)-Hexadecenoyl-[acp] in the cytosol. (3R)-3-Hydroxypalmitoyl-[acyl-carrier-protein] hydro-lyase (EC 2.3.1.86), encoded by NZ_AP017367_1_259765_259325 or NZ_AP017367_1_648663_650432. KEGG R04544; MetaNetX MNXR94881.
- H+ + NADH + (2E)-Hexadecenoyl-[acp] => NAD + hexadecanoyl-acp in the cytosol. Hexadecanoyl-[acyl-carrier protein]:malonyl-CoA C-acyltransferase(decarboxylating, oxoacyl- and enoyl-reducing) (EC 1.3.1.9), encoded by NZ_AP017367_1_1185287_1186063 or NZ_AP017367_1_648663_650432. KEGG R04969; MetaNetX MNXR109258.
- H+ + NADH + (2E)-Hexadecenoyl-[acp] => NAD + Palmitoyl-ACP in the cytosol. trans hexadecenoyl-[acp] reductase (EC 1.3.1.9), encoded by NZ_AP017367_1_1185287_1186063.
- H+ + Malonyl-acyl-carrierprotein- + Palmitoyl-ACP => CO2 + ACP + 3-Oxooctadecanoyl-[acyl-carrier protein] in the cytosol. 3-oxoacyl-[acyl-carrier-protein] synthase (n-C18:0) (EC 2.3.1.179, 2.3.1.41), encoded by NZ_AP017367_1_3902520_3903743.
- H+ + NADPH + 3-Oxooctadecanoyl-[acyl-carrier protein] <=> NADP + R-3-Hydroxyoctadecanoyl-acyl-carrierprotein- in the cytosol. 3-oxoacyl-[acyl-carrier-protein] reductase (n-C18:0) (EC 1.1.1.100), encoded by NZ_AP017367_1_3282122_3281394.
- R-3-Hydroxyoctadecanoyl-acyl-carrierprotein- => H2O + trans-octadec-2-enoyl-[acyl-carrier protein] in the cytosol. 3-hydroxyacyl-[acyl-carrier-protein] dehydratase (n-C18:0) (EC 4.2.1.59, 4.2.1.58, 4.2.1.60, 4.2.1.61), encoded by NZ_AP017367_1_259765_259325. KEGG R07764; MetaNetX MNXR94883.
- H+ + NADPH + (2E)-Hexadecenoyl-[acp] <=> NADP + Palmitoyl-ACP in the cytosol. trans hexadecenoyl-[acp] reductase (NADPH, B-specific) (EC 1.3.1.10, 1.3.1.104, 1.3.1.39), encoded by NZ_AP017367_1_1185278_1186039.
- (R)-3-Hydroxyoctanoyl-[acyl-carrier protein] => H2O + (2E)-Octenoyl-[acp] in the cytosol. (3R)-3-Hydroxybutanoyl-[acyl-carrier-protein] hydro-lyase (EC 2.3.1.86), encoded by NZ_AP017367_1_259765_259325 or NZ_AP017367_1_648663_650432. KEGG R04537; MetaNetX MNXR94888.
- H+ + NADH + (2E)-Octenoyl-[acp] => NAD + Octanoyl-ACP in the cytosol. Octanoyl-[acyl-carrier protein]:malonyl-CoA C-acyltransferase(decarboxylating, oxoacyl- and enoyl-reducing) (EC 1.3.1.9), encoded by NZ_AP017367_1_1185287_1186063 or NZ_AP017367_1_648663_650432. KEGG R04958; MetaNetX MNXR109249.
- H+ + Octanoyl-ACP + Malonyl-acyl-carrierprotein- => CO2 + 3-oxodecanoyl-acp + ACP in the cytosol. Octanoyl-[acyl-carrier protein]:malonyl-[acyl-carrier-protein] C-acyltransferase (decarboxylating) (EC 2.3.1.179, 2.3.1.41), encoded by NZ_AP017367_1_3902520_3903743 or NZ_AP017367_1_648663_650432 or NZ_AP017367_1_808403_807441. KEGG R04960; MetaNetX MNXR109251.
- H+ + NADPH + 3-oxodecanoyl-acp => NADP + (R)-3-Hydroxydecanoyl-[acyl-carrier protein] in the cytosol. (3R)-3-Hydroxydecanoyl-[acyl-carrier-protein]:NADP+ oxidoreductase (EC 1.1.1.100), encoded by NZ_AP017367_1_3282122_3281394 or NZ_AP017367_1_648663_650432. KEGG R04534; MetaNetX MNXR94941.
- (R)-3-Hydroxydecanoyl-[acyl-carrier protein] <=> H2O + (2E)-Decenoyl-[acp] in the cytosol. (3R)-3-Hydroxybutanoyl-[acyl-carrier-protein] hydro-lyase (EC 2.3.1.86), encoded by NZ_AP017367_1_259765_259325 or NZ_AP017367_1_648663_650432. KEGG R04535; MetaNetX MNXR94876.
- H+ + NADH + (2E)-Decenoyl-[acp] => NAD + Decanoyl-ACP in the cytosol. Decanoyl-[acyl-carrier protein]:malonyl-CoA C-acyltransferase(decarboxylating, oxoacyl- and enoyl-reducing) (EC 1.3.1.9), encoded by NZ_AP017367_1_1185287_1186063 or NZ_AP017367_1_648663_650432. KEGG R04961; MetaNetX MNXR109252.
- H+ + Decanoyl-ACP + Malonyl-acyl-carrierprotein- => CO2 + 3-oxododecanoyl-acp + ACP in the cytosol. Decanoyl-[acyl-carrier protein]:malonyl-[acyl-carrier-protein] C-acyltransferase (decarboxylating) (EC 2.3.1.179, 2.3.1.41), encoded by NZ_AP017367_1_3902520_3903743 or NZ_AP017367_1_648663_650432 or NZ_AP017367_1_808403_807441. KEGG R04963; MetaNetX MNXR109254.
- NADP + D-3-Hydroxydodecanoyl-[acp] <=> H+ + NADPH + 3-oxododecanoyl-acp in the cytosol. (3R)-3-Hydroxydodecanoyl-[acyl-carrier-protein]:NADP+ oxidoreductase (EC 1.1.1.100), encoded by NZ_AP017367_1_3282122_3281394 or NZ_AP017367_1_648663_650432. KEGG R04964; MetaNetX MNXR94942.
- H+ + NADPH + (2E)-Octenoyl-[acp] => NADP + Octanoyl-ACP in the cytosol. Octanoyl-[acyl-carrier protein]:malonyl-CoA C-acyltransferase(decarboxylating, oxoacyl- and enoyl-reducing and thioester-hydrolysing) (EC 1.3.1.10, 1.3.1.104, 1.3.1.39), encoded by NZ_AP017367_1_1185278_1186039 or NZ_AP017367_1_648663_650432. KEGG R04959; MetaNetX MNXR109250.
- HMA <=> H2O + (2E)-Tetradecenoyl-[acp] in the cytosol. (3R)-3-Hydroxypalmitoyl-[acyl-carrier-protein] hydro-lyase (EC 2.3.1.86), encoded by NZ_AP017367_1_259765_259325 or NZ_AP017367_1_648663_650432. KEGG R04568; MetaNetX MNXR94879.
- H+ + NADH + (2E)-Tetradecenoyl-[acp] => NAD + Myristoyl-ACP in the cytosol. Tetradecanoyl-[acyl-carrier protein]:malonyl-CoA C-acyltransferase(decarboxylating, oxoacyl- and enoyl-reducing) (EC 1.3.1.9), encoded by NZ_AP017367_1_1185287_1186063 or NZ_AP017367_1_648663_650432. KEGG R04966; MetaNetX MNXR109255.
- H+ + Myristoyl-ACP + Malonyl-acyl-carrierprotein- => CO2 + 3-oxohexadecanoyl-acp + ACP in the cytosol. Tetradecanoyl-[acyl-carrier protein]:malonyl-[acyl-carrier-protein] C-acyltransferase (decarboxylating) (EC 2.3.1.179, 2.3.1.41), encoded by NZ_AP017367_1_3902520_3903743 or NZ_AP017367_1_648663_650432 or NZ_AP017367_1_808403_807441. KEGG R04968; MetaNetX MNXR109257.
- NADP + R-3-hydroxypalmitoyl-acyl-carrierprotein- <=> H+ + NADPH + 3-oxohexadecanoyl-acp in the cytosol. (3R)-3-Hydroxypalmitoyl-[acyl-carrier-protein]:NADP+ oxidoreductase (EC 1.1.1.100), encoded by NZ_AP017367_1_3282122_3281394 or NZ_AP017367_1_648663_650432. KEGG R04543; MetaNetX MNXR94946.
- NADP + (R)-3-Hydroxybutanoyl-[acyl-carrier protein] <=> H+ + NADPH + Acetoacetyl-ACP in the cytosol. (3R)-3-Hydroxybutanoyl-[acyl-carrier protein]:NADP+ oxidoreductase (EC 1.1.1.100), encoded by NZ_AP017367_1_3282122_3281394 or NZ_AP017367_1_648663_650432. KEGG R04533; MetaNetX MNXR94951.
- H+ + NADPH + (2E)-Dodecenoyl-[acp] => NADP + Dodecanoyl-ACP in the cytosol. Dodecanoyl-[acyl-carrier protein]: malonyl-CoA C-acyltransferase(decarboxylating, oxoacyl- and enoyl-reducing and thioester-hydrolysing) (EC 1.3.1.10, 1.3.1.104, 1.3.1.39), encoded by NZ_AP017367_1_1185278_1186039 or NZ_AP017367_1_648663_650432. KEGG R04725; MetaNetX MNXR109081.
- H+ + NADH + trans-2,3-Dehydroacyl-[acyl-carrier protein] => NAD + Acyl-[acyl-carrier protein] in the cytosol. acyl-[acyl-carrier-protein]:NAD+ oxidoreductase (EC 1.3.1.9), encoded by NZ_AP017367_1_1185287_1186063. KEGG R01403; MetaNetX MNXR106970.
- H+ + NADPH + trans-2,3-Dehydroacyl-[acyl-carrier protein] => NADP + Acyl-[acyl-carrier protein] in the cytosol. Acyl-[acyl-carrier protein]:NADP+ oxidoreductase (A-specific) (EC 1.3.1.10, 1.3.1.104, 1.3.1.39), encoded by NZ_AP017367_1_1185278_1186039. KEGG R01404; MetaNetX MNXR106971.
- R-3-hydroxypalmitoyl-acyl-carrierprotein- <=> H2O + 2-Hexadecenoyl-[acyl-carrier protein] in the cytosol. (3R)-3-Hydroxypalmitoyl-[acyl-carrier protein] hydro-lyase (EC 4.2.1.59, 4.2.1.58, 4.2.1.60, 4.2.1.61), encoded by NZ_AP017367_1_259765_259325.
- H+ + NADH + (2E)-Octadecenoyl-[acp] => NAD + Stearoyl-[acyl-carrier protein] in the cytosol. rxn07579 (EC 1.3.1.9), encoded by NZ_AP017367_1_1185287_1186063. KEGG R07765; MetaNetX MNXR111353.
- H+ + Malonyl-acyl-carrierprotein- + cis-dec-3-enoyl-[acyl-carrier protein] => CO2 + ACP + 3-oxo-cis-dodec-5-enoyl-[acyl-carrier protein] in the cytosol. 3-oxoacyl-[acyl-carrier-protein] synthase (n-C12:1) (EC 2.3.1.179, 2.3.1.41), encoded by NZ_AP017367_1_3902520_3903743.
- H+ + NADPH + 3-oxo-cis-dodec-5-enoyl-[acyl-carrier protein] <=> NADP + (R)-3-hydroxy-cis-dodec-5-enoyl-[acyl-carrier protein] in the cytosol. 3-oxoacyl-[acyl-carrier-protein] reductase (n-C12:1) (EC 1.1.1.100), encoded by NZ_AP017367_1_3282122_3281394.
- (R)-3-hydroxy-cis-dodec-5-enoyl-[acyl-carrier protein] => H2O + trans-3-cis-5-dodecenoyl-[acyl-carrier protein] in the cytosol. 3-hydroxyacyl-[acyl-carrier-protein] dehydratase (n-C12:1) (EC 4.2.1.59, 4.2.1.58, 4.2.1.60, 4.2.1.61), encoded by NZ_AP017367_1_259765_259325.
- H+ + NADH + trans-3-cis-5-dodecenoyl-[acyl-carrier protein] <=> NAD + cis-dodec-5-enoyl-[acyl-carrier protein] in the cytosol. enoyl-[acyl-carrier-protein] reductase (NADH) (n-C12:1) (EC 1.3.1.9), encoded by NZ_AP017367_1_1185287_1186063.
- H+ + Malonyl-acyl-carrierprotein- + cis-dodec-5-enoyl-[acyl-carrier protein] => CO2 + ACP + 3-oxo-cis-myristol-7-eoyl-[acyl-carrier protein] in the cytosol. 3-oxoacyl-[acyl-carrier-protein] synthase (n-C14:1) (EC 2.3.1.179, 2.3.1.41), encoded by NZ_AP017367_1_3902520_3903743.
- H+ + NADPH + 3-oxo-cis-myristol-7-eoyl-[acyl-carrier protein] <=> NADP + (R)-3-hydroxy-cis-myristol-7-eoyl-[acyl-carrier protein] in the cytosol. 3-oxoacyl-[acyl-carrier-protein] reductase (n-C14:1) (EC 1.1.1.100), encoded by NZ_AP017367_1_3282122_3281394.
- (R)-3-hydroxy-cis-myristol-7-eoyl-[acyl-carrier protein] => H2O + trans-3-cis-7-myristoleoyl-[acyl-carrier protein] in the cytosol. 3-hydroxyacyl-[acyl-carrier-protein] dehydratase (n-C14:1) (EC 4.2.1.59, 4.2.1.58, 4.2.1.60, 4.2.1.61), encoded by NZ_AP017367_1_259765_259325.
- H+ + NADH + trans-3-cis-7-myristoleoyl-[acyl-carrier protein] <=> NAD + Tetradecenoyl-ACP in the cytosol. enoyl-[acyl-carrier-protein] reductase (NADH) (n-C14:1) (EC 1.3.1.9), encoded by NZ_AP017367_1_1185287_1186063.
- H+ + Malonyl-acyl-carrierprotein- + Tetradecenoyl-ACP => CO2 + ACP + 3-oxo-cis-palm-9-eoyl-[acyl-carrier protein] in the cytosol. 3-oxoacyl-[acyl-carrier-protein] synthase (n-C16:1) (EC 2.3.1.179, 2.3.1.41), encoded by NZ_AP017367_1_3902520_3903743.
- H+ + NADPH + 3-oxo-cis-palm-9-eoyl-[acyl-carrier protein] <=> NADP + (R)-3-hydroxy-cis-palm-9-eoyl-[acyl-carrier protein] in the cytosol. 3-oxoacyl-[acyl-carrier-protein] reductase (n-C16:1) (EC 1.1.1.100), encoded by NZ_AP017367_1_3282122_3281394.
- (R)-3-hydroxy-cis-palm-9-eoyl-[acyl-carrier protein] => H2O + trans-3-cis-9-palmitoleoyl-[acyl-carrier protein] in the cytosol. 3-hydroxyacyl-[acyl-carrier-protein] dehydratase (n-C16:1) (EC 4.2.1.59, 4.2.1.58, 4.2.1.60, 4.2.1.61), encoded by NZ_AP017367_1_259765_259325.
- H+ + NADH + trans-3-cis-9-palmitoleoyl-[acyl-carrier protein] <=> NAD + Hexadecenoyl-ACP in the cytosol. enoyl-[acyl-carrier-protein] reductase (NADH) (n-C16:1) (EC 1.3.1.9), encoded by NZ_AP017367_1_1185287_1186063.
- H+ + Malonyl-acyl-carrierprotein- + Hexadecenoyl-ACP => CO2 + ACP + 3-oxo-cis-vacc-11-enoyl-[acyl-carrier protein] in the cytosol. 3-oxoacyl-[acyl-carrier-protein] synthase (n-C18:1) (EC 2.3.1.179, 2.3.1.41), encoded by NZ_AP017367_1_3902520_3903743.
- H+ + NADPH + 3-oxo-cis-vacc-11-enoyl-[acyl-carrier protein] <=> NADP + (R)-3-hydroxy-cis-vacc-11-enoyl-[acyl-carrier protein] in the cytosol. 3-oxoacyl-[acyl-carrier-protein] reductase (n-C18:1) (EC 1.1.1.100), encoded by NZ_AP017367_1_3282122_3281394.
- (R)-3-hydroxy-cis-vacc-11-enoyl-[acyl-carrier protein] => H2O + trans-3-cis-11-vacceoyl-[acyl-carrier protein] in the cytosol. 3-hydroxyacyl-[acyl-carrier-protein] dehydratase (n-C18:1) (EC 4.2.1.59, 4.2.1.58, 4.2.1.60, 4.2.1.61), encoded by NZ_AP017367_1_259765_259325.
- H+ + NADH + trans-3-cis-11-vacceoyl-[acyl-carrier protein] <=> NAD + Octadecenoyl-ACP in the cytosol. enoyl-[acyl-carrier-protein] reductase (NADH) (n-C18:1) (EC 1.3.1.9), encoded by NZ_AP017367_1_1185287_1186063.
- 12 H+ + 8 NADPH + 4 Malonyl-acyl-carrierprotein- + Iso-C6:0 ACP => 4 H2O + 4 CO2 + 8 NADP + 4 ACP + Iso-C14:0 ACP in the cytosol. b-ketoacyl synthetase (Iso-C14:0) (EC 2.3.1.179, 2.3.1.41), encoded by NZ_AP017367_1_3902520_3903743.
- 12 H+ + 8 NADPH + 4 Malonyl-acyl-carrierprotein- + Iso-C7:0 ACP => 4 H2O + 4 CO2 + 8 NADP + 4 ACP + iso-C15:0 ACP in the cytosol. b-ketoacyl synthetase (Iso-C15:0) (EC 2.3.1.179, 2.3.1.41), encoded by NZ_AP017367_1_3902520_3903743.
- 15 H+ + 10 NADPH + 5 Malonyl-acyl-carrierprotein- + Fatty Acid (n-C5:0 ACP) => 5 H2O + 5 CO2 + 10 NADP + 5 ACP + pentadecanoyl-ACP (n-C15:0ACP) in the cytosol. b-ketoacyl synthetase (C15:0) (EC 2.3.1.179, 2.3.1.41), encoded by NZ_AP017367_1_3902520_3903743.
- 15 H+ + 10 NADPH + 5 Malonyl-acyl-carrierprotein- + Iso-C6:0 ACP => 5 H2O + 5 CO2 + 10 NADP + 5 ACP + Iso-C16:0 ACP in the cytosol. b-ketoacyl synthetase (Iso-C16:0) (EC 2.3.1.179, 2.3.1.41), encoded by NZ_AP017367_1_3902520_3903743.
- 18 H+ + 12 NADPH + 6 Malonyl-acyl-carrierprotein- + Fatty Acid (n-C5:0 ACP) => 6 H2O + 6 CO2 + 12 NADP + 6 ACP + heptadecanoyl-ACP (n-C17:0ACP) in the cytosol. b-ketoacyl synthetase (C17:0) (EC 2.3.1.179, 2.3.1.41), encoded by NZ_AP017367_1_3902520_3903743.
- H+ + Malonyl-acyl-carrierprotein- => CO2 + Acetyl-ACP in the cytosol. MALONYL-ACPDECARBOX-RXN (EC 2.3.1.179, 2.3.1.41), encoded by NZ_AP017367_1_3902520_3903743.
- H+ + Malonyl-acyl-carrierprotein- + Acetyl-ACP => CO2 + Acetoacetyl-ACP + ACP in the cytosol. Acyl-[acyl-carrier-protein]:malonyl-[acyl-carrier-protein] C-acyltransferase (decarboxylating) (EC 2.3.1.179, 2.3.1.41), encoded by NZ_AP017367_1_3902520_3903743 or NZ_AP017367_1_648663_650432 or NZ_AP017367_1_808403_807441. KEGG R04355; MetaNetX MNXR100912.